Biosynthesis of siderophore group nonribosomal peptides in Escherichia coli O104:H4 (strain 2009EL-2050)
Subsystem of Path2Models BMID000000142551, a genome-scale metabolic model of Escherichia coli O104:H4 (strain 2009EL-2050). It holds 4 reactions and 5 genes.
The model assigns no subsystems; reactions are grouped by the KEGG pathway of their KEGG reaction, so a group may be only a fragment of its pathway. Arrows are two-way because the pipeline did not curate directions.

- chorismate(2-) ⇌ isochorismate(2-) in the intracellular. chorismate hydroxymutase (EC 5.4.4.2, 5.4.99.6), encoded by O3M_08110 or O3M_18605 or O3M_09695.
- pyruvate + salicylate ⇌ isochorismate(2-) in the intracellular. isochorismate pyruvate-lyase (salicylate-forming) (EC 4.2.99.21), encoded by O3M_09695.
- H2O + isochorismate(2-) ⇌ 2,3-dihydroxy-2,3-dihydrobenzoate + pyruvate in the intracellular. Isochorismate pyruvate-hydrolase (EC 3.3.2.1), encoded by O3M_18595.
- H(+) + NADH(2-) + 2,3-dihydroxybenzoate ⇌ 2,3-dihydroxy-2,3-dihydrobenzoate + NAD(+) in the intracellular. 2,3-dihydro-2,3-dihydroxybenzoate:NAD+ oxidoreductase (EC 1.3.1.28), encoded by O3M_18590.

Genes: O3M_08110, O3M_18605, O3M_09695, O3M_18590, O3M_18595